Cardiolipin Biosynthesis CL(i-12:0/i-14:0/a-15:0/a-13:0)[rac] (SMP0560533)

Organism: Bos taurus
Category: Metabolite Pathway / Metabolic
Propagated by homology from SMP0390198

Summary
Cardiolipin (CL) is an important component of the inner mitochondrial membrane where it constitutes about 20% of the total lipid composition. It is essential for the optimal function of numerous enzymes that are involved in mitochondrial energy metabolism (Wikipedia). Cardiolipin biosynthesis occurs mainly in the mitochondria, but there also exists an alternative synthesis route for CDP-diacylglycerol that takes place in the endoplasmic reticulum. This second route may supplement this pathway. All membrane-localized enzymes are coloured dark green in the image. First, dihydroxyacetone phosphate (or glycerone phosphate) from glycolysis is used by the cytosolic enzyme glycerol-3-phosphate dehydrogenase [NAD(+)] to synthesize sn-glycerol 3-phosphate. Second, the mitochondrial outer membrane enzyme glycerol-3-phosphate acyltransferase esterifies an acyl-group to the sn-1 position of sn-glycerol 3-phosphate to form 1-acyl-sn-glycerol 3-phosphate (lysophosphatidic acid or LPA). Third, the enzyme 1-acyl-sn-glycerol-3-phosphate acyltransferase converts LPA into phosphatidic acid (PA or 1,2-diacyl-sn-glycerol 3-phosphate) by esterifying an acyl-group to the sn-2 position of the glycerol backbone. PA is then transferred to the inner mitochondrial membrane to continue cardiolipin synthesis. Fourth, magnesium-dependent phosphatidate cytidylyltransferase catalyzes the conversion of PA into CDP-diacylglycerol. Fifth, CDP-diacylglycerol--glycerol-3-phosphate 3-phosphatidyltransferase synthesizes phosphatidylglycerophosphate (PGP). Sixth, phosphatidylglycerophosphatase and protein-tyrosine phosphatase dephosphorylates PGP to form phosphatidylglycerol (PG). Last, cardiolipin synthase catalyzes the synthesis of cardiolipin by transferring a phosphatidyl group from a second CDP-diacylglycerol to PG. It requires a divalent metal cation cofactor.

Reactions among these elements
1. Dihydroxyacetone phosphate + NADH => Glycerol 3-phosphate + NAD; catalyst: Glycerol-3-phosphate dehydrogenase [NAD(+)], cytoplasmic (GPD1)
2. Isododecanoyl-CoA + Glycerol 3-phosphate => Coenzyme A + LysoPA(i-12:0/0:0); catalyst: Glycerol-3-phosphate acyltransferase
3. LysoPA(i-12:0/0:0) + Isotetradecanoyl-CoA => PA(i-12:0/i-14:0) + Coenzyme A; catalyst: 1-Acyl-sn-glycerol-3-phosphate acyltransferase epsilon
4. Cytidine triphosphate + PA(i-12:0/i-14:0) => Pyrophosphate + CDP-DG(i-12:0/i-14:0); catalyst: Phosphatidate cytidylyltransferase 2
5. CDP-DG(i-12:0/i-14:0) + Glycerol 3-phosphate => PGP(i-12:0/i-14:0) + Cytidine monophosphate; catalyst: CDP-diacylglycerol--glycerol-3-phosphate 3-phosphatidyltransferase, mitochondrial

Proteins
Glycerol-3-phosphate dehydrogenase [NAD(+)], cytoplasmic (GPD1, Q5EA88); Glycerol-3-phosphate dehydrogenase [NAD(+)], cytoplasmic (GPD1, Q2HJE6); Phosphatidate cytidylyltransferase 2 (CDS2, A0JNC1); CDP-diacylglycerol--glycerol-3-phosphate 3-phosphatidyltransferase, mitochondrial (PGS1, Q2KJ28); Glycerol-3-phosphate acyltransferase; 1-Acyl-sn-glycerol-3-phosphate acyltransferase epsilon; Phosphatidylglycerophosphatase and protein-tyrosine phosphatase 1; Cardiolipin synthase

Genes in the diagram
GPAM, AGPAT4, PTPMT1, CRLS1

Metabolites
CDP-DG(a-15:0/a-13:0); CDP-DG(i-12:0/i-14:0); Coenzyme A; Cytidine monophosphate; Cytidine triphosphate; Dihydroxyacetone phosphate; Glycerol 3-phosphate; Hydrogen Ion; Isododecanoyl-CoA; Isotetradecanoyl-CoA; LysoPA(i-12:0/0:0); NAD; NADH; PA(i-12:0/i-14:0); PG(16:0/16:0); PGP(i-12:0/i-14:0); Phosphate; Pyrophosphate; Water

References
PMID 16305752, PMID 16276094, PMID 19393038